One subsystem of AGORA2 Streptococcus mutans TCI 51, a genome-scale metabolic model of Streptococcus mutans TCI 51, version 2.01: 6 reactions and 3 genes.

1. 4-(cytidine 5-diphospho)-2-C-methyl-D-erythritol kinase, EC 2.7.1.148
   4-(cytidine 5-diphospho)-2-C-methyl-D-erythritol + ATP => 2-phospho-4-(cytidine 5-diphospho)-2-C-methyl-D-erythritol + ADP + H+  (cytosol)
   Genes: K55_RS0108975

2. Hexaprenyl-pyrophosphate-synthase, EC 2.5.1.83
   Farnesyl diphosphate + 3 Isopentenyl diphosphate => all-trans-Hexaprenyl diphosphate + 3 Diphosphate  (cytosol)

3. trans-hexaprenyltranstransferase, EC 2.5.1.30
   all-trans-Hexaprenyl diphosphate + Isopentenyl diphosphate => all-trans-Heptaprenyl diphosphate + Diphosphate  (cytosol)

4. all-trans-Heptaprenyltransferase, EC 2.5.1.90
   all-trans-Heptaprenyl diphosphate + Isopentenyl diphosphate => all-trans-Octaprenyl diphosphate + Diphosphate  (cytosol)

5. dimethylallyl-diphosphate:leachianone-G 2-dimethylallyltransferase
   Dimethylallyl diphosphate + Leachianone G <=> Diphosphate + Sophoraflavanone G  (cytosol)
   Genes: K55_RS0106640

6. S-prenyl-L-cysteine:oxygen oxidoreductase
   H2O + O2 + Prenyl-L-cysteine => L-cysteine + Hydrogen peroxide + Prenal  (cytosol)
   Genes: WP_002262768.1

Subsystem: Terpenoid backbone biosynthesis